Fatty acid desaturation (even-chain) in Homo sapiens
Subsystem of LIHC (SysBioChalmers/EnzymeConstrained_humanModels), a genome-scale metabolic model of Homo sapiens. It holds 12 reactions and 6 genes.

reaction | equation | compartment | EC | gene rule | PMID
Stearoyl Coenzyme A 9-Desaturase | H+ + myristoyl-CoA + NADPH + O2 => (9E)-tetradecenoyl-CoA + 2 H2O + NADP+ | cytosol | 1.14.19.1 | SCD or SCD5 | -
Stearoyl Coenzyme A 9-Desaturase | H+ + myristoyl-CoA + NADPH + O2 => (7Z)-tetradecenoyl-CoA + 2 H2O + NADP+ | cytosol | 1.14.19.1 | SCD or SCD5 | -
Stearoyl Coenzyme A 9-Desaturase | H+ + myristoyl-CoA + NADPH + O2 => 5-tetradecenoyl-CoA + 2 H2O + NADP+ | cytosol | 1.14.19.1 | SCD or SCD5 | -
HMR_2286 | H+ + NADPH + O2 + palmitoyl-CoA => 2 H2O + NADP+ + palmitoleoyl-CoA | cytosol | 1.14.19.1 | SCD or SCD5 | -
Stearoyl Coenzyme A 9-Desaturase | H+ + NADPH + O2 + palmitoyl-CoA => 7-hexadecenoyl-CoA + 2 H2O + NADP+ | cytosol | 1.14.19.1 | SCD or SCD5 | -
Stearoyl Coenzyme A 9-Desaturase | H+ + NADPH + O2 + stearoyl-CoA => (13Z)-octadecenoyl-CoA + 2 H2O + NADP+ | cytosol | 1.14.19.1 | SCD or SCD5 | -
Stearoyl Coenzyme A 9-Desaturase | H+ + NADPH + O2 + stearoyl-CoA => cis-vaccenoyl-CoA + 2 H2O + NADP+ | cytosol | 1.14.19.1 | SCD or SCD5 | -
HMR_2294 | H+ + NADPH + O2 + stearoyl-CoA => 2 H2O + NADP+ + oleoyl-CoA | cytosol | 1.14.19.1 | SCD or SCD5 or FADS6 | -
HMR 2359 | H+ + NADPH + O2 + oleoyl-CoA => (6Z,9Z)-octadecadienoyl-CoA + 2 H2O + NADP+ | cytosol | 1.14.19.- | FADS2 or FADS1 or FADS3 | -
Stearoyl Coenzyme A 9-Desaturase | H+ + NADPH + O2 + stearoyl-CoA => (9E)-octadecenoyl-CoA + 2 H2O + NADP+ | cytosol | 1.14.19.1 | SCD or SCD5 | -
Stearoyl Coenzyme A 9-Desaturase | H+ + NADPH + O2 + stearoyl-CoA => (7Z)-octadecenoyl-CoA + 2 H2O + NADP+ | cytosol | 1.14.19.1 | SCD or SCD5 | -
HMR 2365 | (8Z,11Z)-eicosadienoyl-CoA + H+ + NADPH + O2 => (5Z,8Z,11Z)-eicosatrienoyl-CoA + 2 H2O + NADP+ | cytosol | 1.14.19.- | FADS2 or FADS1 or FADS3 | -